One subsystem of AGORA 1.03 Enterococcus hirae ATCC 9790, a genome-scale metabolic model of Enterococcus hirae ATCC 9790: 11 reactions and 13 genes.

1. aspartate-semialdehyde dehydrogenase, EC 1.2.1.11
   L-Aspartate 4-semialdehyde + NADP+ + phosphate ⇌ 4-Phospho-L-aspartate + H+ + NADPH  (cytosol)
   Genes: 768486.3.peg.590

2. aspartate kinase, EC 2.7.2.4
   L-aspartate(1-) + ATP ⇌ 4-Phospho-L-aspartate + ADP  (cytosol)
   Genes: 768486.3.peg.589

3. choline dehydrogenase, EC 1.1.1, 1.1.1.1
   Choline + NAD+ → betaine aldehyde + H+ + NADH  (cytosol)
   Genes: g.27747.CDS.959 or g.27747.CDS.2648 or g.27747.CDS.109

4. L-Serine hydro-lyase (adding homocysteine)
   Hydrogen sulfide + L-serine → L-cysteine + H2O  (cytosol)
   Genes: g.27747.CDS.107

5. glycine cleavage complex, EC 2.1.2.10
   S-Aminomethyldihydrolipoylprotein + 5,6,7,8-Tetrahydrofolate → Dihydrolipolprotein + 5,10-Methylenetetrahydrofolate + Ammonium  (cytosol)
   Genes: (g.27747.CDS.936 and unknown gene) or g.27747.CDS.2198

6. glycine-cleavage complex, EC 1.8.1.4
   Dihydrolipolprotein + NAD+ → H+ + Lipoylprotein + NADH  (cytosol)
   Genes: (unknown gene and g.27747.CDS.936) or (g.27747.CDS.936 and unknown genes

7. Glycine Hydroxymethyltransferase, Reversible, EC 2.1.2.1
   L-serine + 5,6,7,8-Tetrahydrofolate ⇌ Glycine + H2O + 5,10-Methylenetetrahydrofolate  (cytosol)
   Genes: 768486.3.peg.375

8. glycine C-acetyltransferase, EC 2.3.1.29, 2.3.1.37
   Acetyl-CoA + Glycine ⇌ L-2-amino-3-oxobutanoic acid + CoA  (cytosol)
   Genes: 768486.3.peg.2323

9. 3-Phospho-D-glycerateNAD+ 2-oxidoreductase
   3-Phospho-D-glycerate + NAD+ ⇌ 3-phosphonatooxypyruvate(3-) + H+ + NADH  (cytosol)
   Genes: 768486.3.peg.2643 or 768486.3.peg.7

10. L-threonine dehydrogenase, EC 1.1.1.103
   NAD+ + L-threonine → L-2-amino-3-oxobutanoic acid + H+ + NADH  (cytosol)
   Genes: 768486.3.peg.2322

11. L-Threonine Deaminase, EC 4.3.1.19
   L-threonine → 2-Oxobutanoate + Ammonium  (cytosol)

Genes: 768486.3.peg.590, 768486.3.peg.589, g.27747.CDS.959, g.27747.CDS.2648, g.27747.CDS.109, g.27747.CDS.107, g.27747.CDS.936, g.27747.CDS.2198, 768486.3.peg.375, 768486.3.peg.2323, 768486.3.peg.2643, 768486.3.peg.7, 768486.3.peg.2322

Subsystem: Glycine, serine, alanine, and threonine metabolism